filtered-Reactions.tbl (DriesClose/Validation-PaRMMoSaHN): inosine-5'-phosphate biosynthesis II
Organism: an organism or community that the file does not name
5 reactions and 3 genes.

1. N6-(1,2-dicarboxyethyl)AMP AMP-lyase (fumarate-forming) (rxn00800_c0), EC 4.3.2.2
   Adenylosuccinate <-> AMP + Fumarate  (cytosol)
   Genes: KDHFCO_04125

2. 1-(5'-Phosphoribosyl)-5-amino-4-(N-succinocarboxamide)-imidazole AMP-lyase (rxn03136_c0), EC 4.3.2.2
   SAICAR <-> H+ + Fumarate + AICAR  (cytosol)
   Genes: KDHFCO_04125

3. 10-Formyltetrahydrofolate:5'-phosphoribosyl-5-amino-4-imidazolecarboxamide formyltransferase (rxn03137_c0), EC 2.1.2.3
   10-Formyltetrahydrofolate + AICAR <-> Tetrahydrofolate + FAICAR  (cytosol)
   Genes: KDHFCO_05210

4. IMP 1,2-hydrolase (decyclizing) (rxn00832_c0), EC 3.5.4.10
   H2O + IMP <-> FAICAR  (cytosol)
   Genes: KDHFCO_05210

5. 1-(5-Phosphoribosyl)-5-amino-4-carboxyimidazole:L-aspartate ligase (ADP-forming) (rxn03147_c0), EC 6.3.2.6
   ATP + L-Aspartate + 5'-Phosphoribosyl-4-carboxy-5-aminoimidazole -> Phosphate + H+ + ADP + SAICAR  (cytosol)
   Genes: KDHFCO_05085

Genes: KDHFCO_04125, KDHFCO_05210, KDHFCO_05085